De Novo Triacylglycerol Biosynthesis TG(8:0/13:0/i-22:0) (SMP0110098, PW111141)

Organism: Bos taurus
Category: Metabolite Pathway / Metabolic
Propagated by homology from SMP0037200

Summary
A triglyceride (TG, triacylglycerol, TAG, or triacylglyceride) is an ester derived from glycerol and three fatty acids. Triglycerides are the main constituents of body fat in humans and other animals, as well as vegetable fat. They are also present in the blood to enable the bidirectional transference of adipose fat and blood glucose from the liver, and are a major component of human skin oils (Wikipedia). De novo biosynthesis of triglycerides is also known as the phosphatidic acid pathway, and it is mainly associated with the liver and adipose tissue. All membrane-localized enzymes are coloured dark green in the image. First, dihydroxyacetone phosphate (or glycerone phosphate) from glycolysis is used by the cytosolic enzyme glycerol-3-phosphate dehydrogenase [NAD(+)] to synthesize sn-glycerol 3-phosphate. Second, the mitochondrial outer membrane enzyme glycerol-3-phosphate acyltransferase esterifies an acyl-group to the sn-1 position of sn-glycerol 3-phosphate to form 1-acyl-sn-glycerol 3-phosphate (lysophosphatidic acid or LPA). The next three steps are localized to the endoplasmic reticulum membrane. The enzyme 1-acyl-sn-glycerol-3-phosphate acyltransferase converts LPA into phosphatidic acid (1,2-diacyl-sn-glycerol 3-phosphate) by esterifying an acyl-group to the sn-2 position of the glycerol backbone. Next, magnesium-dependent phosphatidate phosphatase catalyzes the conversion of phosphatidic acid into diacylglycerol. Last, the enzyme diacylglycerol O-acyltransferase synthesizes triacylglycerol from diacylglycerol and a fatty acyl-CoA.

Proteins
Glycerol-3-phosphate dehydrogenase [NAD(+)], cytoplasmic (GPD1, Q5EA88); Dihydroxyacetone phosphate acyltransferase (GNPAT, A4IF87); Lipin 1 (LPIN1, E1BPE8); Diacylglycerol O-acyltransferase 1 (DGAT1, Q8MK44); 1-acyl-sn-glycerol-3-phosphate acyltransferase alpha (AGPAT1, Q95JH2)

Metabolites
Coenzyme A; DG(8:0/13:0/0:0); Dihydroxyacetone phosphate; Glycerol 3-phosphate; Hydrogen Ion; Isodocosanoyl-CoA; LPA(8:0/0:0); NAD; NADH; Octanoyl-CoA; PA(8:0/13:0); Phosphate; TG(8:0/13:0/i-22:0); Tridecanoyl-CoA; Water

Steps
1. NADH + Dihydroxyacetone phosphate + Hydrogen Ion => NAD + Glycerol 3-phosphate; catalyst: Glycerol-3-phosphate dehydrogenase [NAD(+)], cytoplasmic (GPD1)
2. Octanoyl-CoA + Glycerol 3-phosphate => Coenzyme A + LPA(8:0/0:0); catalyst: Dihydroxyacetone phosphate acyltransferase (GNPAT)
3. Transport: LPA(8:0/0:0) [Mitochondrial Outer Membrane] => LPA(8:0/0:0) [Endoplasmic Reticulum Membrane]
4. LPA(8:0/0:0) + Tridecanoyl-CoA => Coenzyme A + PA(8:0/13:0); catalyst: 1-acyl-sn-glycerol-3-phosphate acyltransferase alpha (AGPAT1)
5. Water + PA(8:0/13:0) => DG(8:0/13:0/0:0) + Phosphate; catalyst: Lipin 1 (LPIN1)
6. DG(8:0/13:0/0:0) + Isodocosanoyl-CoA => Coenzyme A + TG(8:0/13:0/i-22:0); catalyst: Diacylglycerol O-acyltransferase 1 (DGAT1)

Linked pathways
Glycolysis via Dihydroxyacetone phosphate

References
PMID 8944226, PMID 16305752, PMID 11860120, PMID 19393038, PMID 11827942, PMID 12077321